One subsystem of EMBL GEMs Methylobacterium populi BJ001, a genome-scale metabolic model of Methylobacterium populi BJ001: 3 reactions and 2 genes.
The model file names no subsystems; reactions are grouped by the subsystem or pathway that their identifiers have in BiGG, VMH, KEGG or MetaCyc, so a group may be only a fragment of its pathway.

1. Decaprenyl synthase, EC 2.5.1.91
   Farnesyl diphosphate + 7 Isopentenyl diphosphate -> 7 Diphosphate + All trans Decaprenyl diphosphate  (cytosol)
   Genes: MPOP_RS10215 [WP_012453952_1]

2. Undecaprenyl-diphosphate synthase
   Isopentenyl diphosphate + All trans Decaprenyl diphosphate -> Diphosphate + Undecaprenyl diphosphate  (cytosol)
   Genes: MPOP_RS10215 [WP_012453952_1]

3. 2C-methyl-D-erythritol 2,4 cyclodiphosphate dehydratase
   2-C-methyl-D-erythritol 2,4-cyclodiphosphate + H+ -> 1-hydroxy-2-methyl-2-(E)-butenyl 4-diphosphate + H2O  (cytosol)
   Genes: ispG [WP_012453553_1]

Subsystem: Polyprenyl Metabolism